Biosynthesis of cofactors - Frieseomelitta varia
KEGG pathway fvi01240
Organism: Frieseomelitta varia (Eukaryotes > Animals > Insects > Hymenoptera)
Derived from the reference map by orthology, which does not show that the pathway is active here.
Class: Pathway map

Adenine ribonucleotide biosynthesis, IMP => ADP,ATP (module M00049, complete in this genome)
Step 1: IMP => N6-(1,2-Dicarboxyethyl)-AMP. GTP + IMP + L-Aspartate <=> GDP + Orthophosphate + N6-(1,2-Dicarboxyethyl)-AMP (R01135, EC 6.3.4.4). Catalysed by adenylosuccinate synthase: Adss (122531265).
Step 2: N6-(1,2-Dicarboxyethyl)-AMP => AMP. N6-(1,2-Dicarboxyethyl)-AMP <=> Fumarate + AMP (R01083, EC 4.3.2.2). Catalysed by adenylosuccinate lyase: Adsl (122534792).
Step 3: AMP => ADP. ATP + AMP <=> 2 ADP (R00127, EC 2.7.4.3). Catalysed by adenylate kinase: 122527523, Ak1 (122530174), Ak2 (122531514), 122537329; adenylate kinase: Ak6 (122529276). Alternatively: Nucleoside triphosphate + AMP <=> NDP + ADP (R00333, EC 2.7.4.10). Catalysed by nucleoside-triphosphate--adenylate kinase: Ak3 (122535435).
Step 4: ADP => ATP. ATP + NDP <=> ADP + Nucleoside triphosphate (R00331, EC 2.7.4.6). Catalysed by nucleoside-diphosphate kinase: awd (122528289), nmdyn-D6 (122531143), nmdyn-D7 (122538143).

Pyrimidine ribonucleotide biosynthesis, UMP => UDP/UTP,CDP/CTP (module M00052, complete in this genome)
Step 1: UMP <=> UDP. ATP + UMP <=> ADP + UDP (R00158, EC 2.7.4.14). Catalysed by UMP-CMP kinase: Dak1 (122535179).
Step 2: UDP <=> UTP. ATP + UDP <=> ADP + UTP (R00156, EC 2.7.4.6). Catalysed by nucleoside-diphosphate kinase: awd, nmdyn-D6, nmdyn-D7.
Step 3: UTP => CTP. ATP + UTP + Ammonia <=> ADP + Orthophosphate + CTP (R00571, EC 6.3.4.2). Catalysed by CTP synthase: Ctps (122531025). Alternatively: ATP + UTP + L-Glutamine + H2O <=> ADP + Orthophosphate + CTP + L-Glutamate (R00573, EC 6.3.4.2). Catalysed by CTP synthase: Ctps.
Step 4: CTP <=> CDP. ATP + CDP <=> ADP + CTP (R00570, EC 2.7.4.6). Catalysed by nucleoside-diphosphate kinase: awd, nmdyn-D6, nmdyn-D7.

C1-unit interconversion, eukaryotes (module M00141, complete in this genome)
Step 1: Tetrahydrofolate => 5,10-Methylenetetrahydrofolate. 5,10-Methylenetetrahydrofolate + Glycine + H2O <=> Tetrahydrofolate + L-Serine (R00945, EC 2.1.2.1). Catalysed by glycine hydroxymethyltransferase: Shmt (122537886).
Step 2: 5,10-Methylenetetrahydrofolate <=> 5,10-Methenyltetrahydrofolate. 5,10-Methylenetetrahydrofolate + NADP+ <=> 5,10-Methenyltetrahydrofolate + NADPH (R01220, EC 1.5.1.5). Catalysed by methylenetetrahydrofolate dehydrogenase (NADP+) / methenyltetrahydrofolate cyclohydrolase / formyltetrahydrofolate synthetase: pug (122536641). Alternatively: 5,10-Methylenetetrahydrofolate + NAD+ <=> 5,10-Methenyltetrahydrofolate + NADH (R01218, EC 1.5.1.15). Catalysed by methylenetetrahydrofolate dehydrogenase(NAD+) / 5,10-methenyltetrahydrofolate cyclohydrolase: Nmdmc (122530210).
Step 3: 5,10-Methenyltetrahydrofolate <=> 10-Formyltetrahydrofolate. 5,10-Methenyltetrahydrofolate + H2O <=> 10-Formyltetrahydrofolate + H+ (R01655, EC 3.5.4.9). Catalysed by methylenetetrahydrofolate dehydrogenase (NADP+) / methenyltetrahydrofolate cyclohydrolase / formyltetrahydrofolate synthetase: pug; methylenetetrahydrofolate dehydrogenase(NAD+) / 5,10-methenyltetrahydrofolate cyclohydrolase: Nmdmc.
Step 4: 10-Formyltetrahydrofolate => Tetrahydrofolate. Tetrahydrofolate + Formate + ATP <=> ADP + Orthophosphate + 10-Formyltetrahydrofolate (R00943, EC 6.3.4.3). Catalysed by methylenetetrahydrofolate dehydrogenase (NADP+) / methenyltetrahydrofolate cyclohydrolase / formyltetrahydrofolate synthetase: pug.

Coenzyme A biosynthesis, pantothenate => CoA (module M00120, complete in this genome)
Step 1: Pantothenate => D-4'-Phosphopantothenate. ATP + Pantothenate <=> ADP + D-4'-Phosphopantothenate (R03018, EC 2.7.1.33). Catalysed by type II pantothenate kinase: fbl (122529978).
Step 2: D-4'-Phosphopantothenate => (R)-4'-Phosphopantothenoyl-L-cysteine. ATP + D-4'-Phosphopantothenate + L-Cysteine <=> AMP + Diphosphate + (R)-4'-Phosphopantothenoyl-L-cysteine (R04230, EC 6.3.2.51). Catalysed by phosphopantothenate---cysteine ligase (ATP): Ppcs (122528538).
Step 3: (R)-4'-Phosphopantothenoyl-L-cysteine => Pantetheine 4'-phosphate. (R)-4'-Phosphopantothenoyl-L-cysteine <=> Pantetheine 4'-phosphate + CO2 (R03269, EC 4.1.1.36). Catalysed by phosphopantothenoylcysteine decarboxylase: Ppcdc (122537066).
Step 4: Pantetheine 4'-phosphate => Dephospho-CoA. ATP + Pantetheine 4'-phosphate <=> Diphosphate + Dephospho-CoA (R03035, EC 2.7.7.3). Catalysed by phosphopantetheine adenylyltransferase / dephospho-CoA kinase: Ppat-Dpck (122529242).
Step 5: Dephospho-CoA => CoA. ATP + Dephospho-CoA <=> ADP + CoA (R00130, EC 2.7.1.24). Catalysed by phosphopantetheine adenylyltransferase / dephospho-CoA kinase: Ppat-Dpck.

Molybdenum cofactor biosynthesis, GTP => molybdenum cofactor (module M00880, complete in this genome)
Step 1: GTP => (8S)-3',8-Cyclo-7,8-dihydroguanosine 5'-triphosphate. GTP + S-Adenosyl-L-methionine + Reduced acceptor <=> (8S)-3',8-Cyclo-7,8-dihydroguanosine 5'-triphosphate + 5'-Deoxyadenosine + L-Methionine + Acceptor (R09394, EC 4.1.99.22). Catalysed by GTP 3',8-cyclase / cyclic pyranopterin monophosphate synthase: Mocs1 (122526805).
Step 2: (8S)-3',8-Cyclo-7,8-dihydroguanosine 5'-triphosphate => Precursor Z. (8S)-3',8-Cyclo-7,8-dihydroguanosine 5'-triphosphate + H2O <=> Precursor Z + Diphosphate (R11372, EC 4.6.1.17). Catalysed by GTP 3',8-cyclase / cyclic pyranopterin monophosphate synthase: Mocs1.
Step 3: Precursor Z => Molybdopterin. Precursor Z + 2 Thiocarboxy-[sulfur-carrier protein] <=> Molybdopterin + 2 Sulfur-carrier protein (R09395, EC 2.8.1.12). Catalysed by molybdopterin synthase catalytic subunit: Mocs2B (122537268).
Step 4: Molybdopterin => Adenylated molybdopterin. ATP + Molybdopterin <=> Diphosphate + Adenylated molybdopterin (R09726, EC 2.7.7.75). Catalysed by gephyrin: cin (122538053).
Step 5: Adenylated molybdopterin => Molybdoenzyme molybdenum cofactor. Adenylated molybdopterin + Molybdate <=> Molybdoenzyme molybdenum cofactor + AMP + H2O (R09735, EC 2.10.1.1). Catalysed by gephyrin: cin.

Lipoic acid biosynthesis, animals and bacteria, octanoyl-ACP => dihydrolipoyl-H => dihydrolipoyl-E2 (module M00883, complete in this genome)
Step 1: Octanoyl-[acp] => [Glycine cleavage system H]-N6-octanoyl-L-lysine. Octanoyl-[acp] + Glycine cleavage system H <=> [Glycine cleavage system H]-N6-octanoyl-L-lysine + Acyl-carrier protein (R12428, EC 2.3.1.181). Catalysed by lipoyl(octanoyl) transferase 2: Lipt2 (122531967).
Step 2: [Glycine cleavage system H]-N6-octanoyl-L-lysine => Dihydrolipoylprotein. [Glycine cleavage system H]-N6-octanoyl-L-lysine + [Fe-S] cluster scaffold protein carrying a [4Fe-4S]2+ cluster + 2 S-Adenosyl-L-methionine + 2 Reduced [2Fe-2S] ferredoxin + 8 H+ <=> Dihydrolipoylprotein + [Fe-S] cluster scaffold protein + 2 Hydrogen sulfide + 4 Fe2+ + 2 L-Methionine + 2 5'-Deoxyadenosine + 2 Oxidized [2Fe-2S] ferredoxin (R12424, EC 2.8.1.8). Catalysed by lipoyl synthase: Las (122528931).
Step 3: Dihydrolipoylprotein => Enzyme N6-(dihydrolipoyl)lysine. Dihydrolipoylprotein + Lipoyl-carrier protein E2 <=> Glycine cleavage system H + Enzyme N6-(dihydrolipoyl)lysine (R12432, EC 2.3.1.204). Catalysed by lipoyltransferase 1: Lipt1 (122538236).

Glutathione biosynthesis, glutamate => glutathione (module M00118, complete in this genome)
Step 1: L-Glutamate => gamma-L-Glutamyl-L-cysteine. ATP + L-Glutamate + L-Cysteine <=> ADP + Orthophosphate + gamma-L-Glutamyl-L-cysteine (R00894, EC 6.3.2.2). Catalysed by glutamate---cysteine ligase catalytic subunit: Gclc (122526918); glutamate---cysteine ligase regulatory subunit: Gclm (122534001).
Step 2: gamma-L-Glutamyl-L-cysteine => Glutathione. ATP + gamma-L-Glutamyl-L-cysteine + Glycine <=> ADP + Orthophosphate + Glutathione (R00497, EC 6.3.2.3). Catalysed by glutathione synthase: 122528691, 122530076.

Heme biosynthesis, plants and bacteria, glutamate => heme (module M00121, partly present)
Step 1: L-Glutamate => L-Glutamyl-tRNA(Glu). tRNA(Glu) + L-Glutamate + ATP <=> L-Glutamyl-tRNA(Glu) + Diphosphate + AMP (R05578, EC 6.1.1.17). Catalysed by glutamyl-tRNA synthetase: GluRS-m (122530773); bifunctional glutamyl/prolyl-tRNA synthetase: GluProRS (122530396).
Step 2: L-Glutamyl-tRNA(Glu) => (S)-4-Amino-5-oxopentanoate. Reaction R04109. No gene is listed for this step.
Step 3: (S)-4-Amino-5-oxopentanoate => 5-Aminolevulinate. Reaction R02272. No gene is listed for this step.
Step 4: 5-Aminolevulinate => Porphobilinogen. Reaction R00036. No gene is listed for this step.
Step 5: Porphobilinogen => Hydroxymethylbilane. 4 Porphobilinogen + H2O <=> Hydroxymethylbilane + 4 Ammonia (R00084, EC 2.5.1.61). Catalysed by hydroxymethylbilane synthase: l(3)02640 (122527767).
Step 6: Hydroxymethylbilane => Uroporphyrinogen III. Hydroxymethylbilane <=> Uroporphyrinogen III + H2O (R03165, EC 4.2.1.75). Catalysed by uroporphyrinogen-III synthase: Uros1 (122534536).
Step 7: Uroporphyrinogen III => Coproporphyrinogen III. Uroporphyrinogen III <=> Coproporphyrinogen III + 4 CO2 (R03197, EC 4.1.1.37). Catalysed by uroporphyrinogen decarboxylase: Urod (122532056).
Step 8: Coproporphyrinogen III => Protoporphyrinogen IX. Coproporphyrinogen III + Oxygen <=> Protoporphyrinogen IX + 2 CO2 + 2 H2O (R03220, EC 1.3.3.3). Catalysed by coproporphyrinogen III oxidase: Coprox (122529774).
Step 9: Protoporphyrinogen IX => Protoporphyrin. Protoporphyrinogen IX + 3 Oxygen <=> Protoporphyrin + 3 Hydrogen peroxide (R03222, EC 1.3.3.4). Catalysed by protoporphyrinogen/coproporphyrinogen III oxidase: Ppox (122537162).
Step 10: Protoporphyrin => Heme. Protoporphyrin + Fe2+ <=> Heme + 2 H+ (R00310, EC 4.98.1.1). Catalysed by protoporphyrin/coproporphyrin ferrochelatase: FeCH (122532141).

Ubiquinone biosynthesis, eukaryotes, 4-hydroxybenzoate + polyprenyl-PP => ubiquinone (module M00128, partly present)
Step 1: 4-Hydroxybenzoate + all-trans-Polyprenyl diphosphate => 4-Hydroxy-3-polyprenylbenzoate. all-trans-Polyprenyl diphosphate + 4-Hydroxybenzoate <=> 4-Hydroxy-3-polyprenylbenzoate + Diphosphate (R05000, EC 2.5.1.39). Catalysed by 4-hydroxybenzoate polyprenyltransferase: Coq2 (122535176).
Step 2: 4-Hydroxy-3-polyprenylbenzoate => 3,4-Dihydroxy-5-polyprenylbenzoate. 4-Hydroxy-3-polyprenylbenzoate + 2 Reduced [2Fe-2S] ferredoxin + Oxygen + 2 H+ <=> 3,4-Dihydroxy-5-polyprenylbenzoate + 2 Oxidized [2Fe-2S] ferredoxin + H2O (R08770, EC 1.14.15.45). Catalysed by 4-hydroxy-3-polyprenylbenzoate 5-hydroxylase / 2-methoxy-6-polyprenylphenol 4-hydroxylase: Coq6 (122529047).
Step 3: 3,4-Dihydroxy-5-polyprenylbenzoate => 3-Methoxy-4-hydroxy-5-polyprenylbenzoate. 3,4-Dihydroxy-5-polyprenylbenzoate + S-Adenosyl-L-methionine <=> 3-Methoxy-4-hydroxy-5-polyprenylbenzoate + S-Adenosyl-L-homocysteine (R08771, EC 2.1.1.114). Catalysed by polyprenyldihydroxybenzoate methyltransferase / 3-demethylubiquinol 3-O-methyltransferase: Coq3 (122532595).
Step 4: 3-Methoxy-4-hydroxy-5-polyprenylbenzoate => 2-Polyprenyl-6-methoxyphenol. Reaction R08772. No gene is listed for this step.
Step 5: 2-Polyprenyl-6-methoxyphenol => 2-Methoxy-6-all-trans-polyprenyl-1,4-benzoquinol. 2-Polyprenyl-6-methoxyphenol + 2 Reduced [2Fe-2S] ferredoxin + Oxygen + 2 H+ <=> 2-Methoxy-6-all-trans-polyprenyl-1,4-benzoquinol + 2 Oxidized [2Fe-2S] ferredoxin + H2O (R13426, EC 1.14.15.46). Catalysed by 4-hydroxy-3-polyprenylbenzoate 5-hydroxylase / 2-methoxy-6-polyprenylphenol 4-hydroxylase: Coq6.
Step 6: 2-Methoxy-6-all-trans-polyprenyl-1,4-benzoquinol => 5-Methoxy-2-methyl-3-(all-trans-polyprenyl)benzene-1,4-diol. S-Adenosyl-L-methionine + 2-Methoxy-6-all-trans-polyprenyl-1,4-benzoquinol <=> S-Adenosyl-L-homocysteine + 5-Methoxy-2-methyl-3-(all-trans-polyprenyl)benzene-1,4-diol (R09737, EC 2.1.1.201). Catalysed by 2-methoxy-6-polyprenyl-1,4-benzoquinol methylase: Coq5 (122532089).
Step 7: 5-Methoxy-2-methyl-3-(all-trans-polyprenyl)benzene-1,4-diol => 2-Polyprenyl-3-methyl-6-methoxy-1,4-benzoquinone. Reaction R13456. No gene is listed for this step.
Step 8: 2-Polyprenyl-3-methyl-6-methoxy-1,4-benzoquinone => 2-Polyprenyl-3-methyl-5-hydroxy-6-methoxy-1,4-benzoquinone. 2-Polyprenyl-3-methyl-6-methoxy-1,4-benzoquinone + NADH + Oxygen <=> 2-Polyprenyl-3-methyl-5-hydroxy-6-methoxy-1,4-benzoquinone + NAD+ + H2O (R13408, EC 1.14.13.253). Catalysed by 3-demethoxyubiquinone 3-hydroxylase (NADH): Coq7 (122528519).
Step 9: 2-Polyprenyl-3-methyl-5-hydroxy-6-methoxy-1,4-benzoquinone => Ubiquinone. 2-Polyprenyl-3-methyl-5-hydroxy-6-methoxy-1,4-benzoquinone + S-Adenosyl-L-methionine <=> Ubiquinone + S-Adenosyl-L-homocysteine (R08781, EC 2.1.1.64). Catalysed by polyprenyldihydroxybenzoate methyltransferase / 3-demethylubiquinol 3-O-methyltransferase: Coq3.

Ascorbate biosynthesis, animals, glucose-1P => ascorbate (module M00129, partly present)
Step 1: D-Glucose 1-phosphate => UDP-glucose. UTP + D-Glucose 1-phosphate <=> Diphosphate + UDP-glucose (R00289, EC 2.7.7.9). Catalysed by UTP--glucose-1-phosphate uridylyltransferase: UGP (122530553).
Step 2: UDP-glucose => UDP-glucuronate. UDP-glucose + H2O + 2 NAD+ <=> UDP-glucuronate + 2 NADH + 2 H+ (R00286, EC 1.1.1.22). Catalysed by UDPglucose 6-dehydrogenase: sgl (122528755).
Step 3: UDP-glucuronate => beta-D-Glucuronoside. UDP-glucuronate + ROH <=> UDP + beta-D-Glucuronoside (R01383, EC 2.4.1.17). Catalysed by glucuronosyltransferase: 122529470, 122529473, 122531679, 122532967, 122532968, 122532969, 122534382, 122534712, 122539027.
Step 4: beta-D-Glucuronoside => D-Glucuronate. H2O + beta-D-Glucuronoside <=> D-Glucuronate + Alcohol (R01478, EC 3.2.1.31). Catalysed by beta-glucuronidase: 122528854.
Step 5: D-Glucuronate => L-Gulonate. L-Gulonate + NADP+ <=> D-Glucuronate + NADPH + H+ (R01481, EC 1.1.1.2). Catalysed by alcohol dehydrogenase (NADP+): 122529612, 122535273.
Step 6: L-Gulonate => L-Gulono-1,4-lactone. L-Gulono-1,4-lactone + H2O <=> L-Gulonate (R02933, EC 3.1.1.17). Catalysed by gluconolactonase: 122535005, 122535006.
Step 7: L-Gulono-1,4-lactone => Ascorbate. Reaction R03184 then R00647 or R10053. No gene is listed for this step.

De novo pyrimidine biosynthesis, glutamine (+ PRPP) => UMP (module M00051, partly present)
Step 1: L-Glutamine => Carbamoyl phosphate. 2 ATP + L-Glutamine + HCO3- + H2O <=> 2 ADP + Orthophosphate + L-Glutamate + Carbamoyl phosphate (R00575, EC 6.3.5.5). Catalysed by carbamoyl-phosphate synthase / aspartate carbamoyltransferase / dihydroorotase: rudimentary (122529387).
Step 2: Carbamoyl phosphate => N-Carbamoyl-L-aspartate. Carbamoyl phosphate + L-Aspartate <=> Orthophosphate + N-Carbamoyl-L-aspartate (R01397, EC 2.1.3.2). Catalysed by carbamoyl-phosphate synthase / aspartate carbamoyltransferase / dihydroorotase: rudimentary.
Step 3: N-Carbamoyl-L-aspartate => (S)-Dihydroorotate. (S)-Dihydroorotate + H2O <=> N-Carbamoyl-L-aspartate (R01993, EC 3.5.2.3). Catalysed by carbamoyl-phosphate synthase / aspartate carbamoyltransferase / dihydroorotase: rudimentary.
Step 4: (S)-Dihydroorotate => Orotate. (S)-Dihydroorotate + Quinone <=> Orotate + Hydroquinone (R01868, EC 1.3.5.2). Catalysed by dihydroorotate dehydrogenase: Dhod (122537390).
Step 5: Orotate + 5-Phospho-alpha-D-ribose 1-diphosphate => Orotidine 5'-phosphate. Orotidine 5'-phosphate + Diphosphate <=> Orotate + 5-Phospho-alpha-D-ribose 1-diphosphate (R01870, EC 2.4.2.10). Catalysed by uridine monophosphate synthetase: r-l (122532258).
Step 6: Orotidine 5'-phosphate => UMP. Orotidine 5'-phosphate <=> UMP + CO2 (R00965, EC 4.1.1.23). Catalysed by uridine monophosphate synthetase: r-l.

Heme biosynthesis, bacteria, glutamyl-tRNA => coproporphyrin III => heme (module M00926, partly present)
Step 1: L-Glutamyl-tRNA(Glu) => (S)-4-Amino-5-oxopentanoate. Reaction R04109. No gene is listed for this step.
Step 2: (S)-4-Amino-5-oxopentanoate => 5-Aminolevulinate. Reaction R02272. No gene is listed for this step.
Step 3: 5-Aminolevulinate => Porphobilinogen. Reaction R00036. No gene is listed for this step.
Step 4: Porphobilinogen => Hydroxymethylbilane. Reaction R00084 (l(3)02640), as in step 5 of module M00121.
Step 5: Hydroxymethylbilane => Uroporphyrinogen III. Reaction R03165 (Uros1), as in step 6 of module M00121.
Step 6: Uroporphyrinogen III => Coproporphyrinogen III. Reaction R03197 (Urod), as in step 7 of module M00121.
Step 7: Coproporphyrinogen III => Coproporphyrin III. Coproporphyrinogen III + 3 Oxygen <=> Coproporphyrin III + 3 Hydrogen peroxide (R04178, EC 1.3.3.15). Catalysed by protoporphyrinogen/coproporphyrinogen III oxidase: Ppox.
Step 8: Coproporphyrin III => Fe-coproporphyrin III. Fe-coproporphyrin III + 2 H+ <=> Coproporphyrin III + Fe2+ (R11329, EC 4.99.1.9). Catalysed by protoporphyrin/coproporphyrin ferrochelatase: FeCH.
Step 9: Fe-coproporphyrin III => Heme. Reaction R11522. No gene is listed for this step.

Lipoic acid biosynthesis, plants and bacteria, octanoyl-ACP => dihydrolipoyl-E2/H (module M00881, partly present)
Step 1: Octanoyl-[acp] => [Lipoyl-carrier protein E2]-N6-octanoyl-L-lysine. Octanoyl-[acp] + Lipoyl-carrier protein E2 <=> [Lipoyl-carrier protein E2]-N6-octanoyl-L-lysine + Acyl-carrier protein (R12427, EC 2.3.1.181). Catalysed by lipoyltransferase 1: Lipt1.
Step 2: [Lipoyl-carrier protein E2]-N6-octanoyl-L-lysine => Enzyme N6-(dihydrolipoyl)lysine. [Lipoyl-carrier protein E2]-N6-octanoyl-L-lysine + [Fe-S] cluster scaffold protein carrying a [4Fe-4S]2+ cluster + 2 S-Adenosyl-L-methionine + 2 Reduced [2Fe-2S] ferredoxin + 8 H+ <=> Enzyme N6-(dihydrolipoyl)lysine + [Fe-S] cluster scaffold protein + 2 Hydrogen sulfide + 4 Fe2+ + 2 L-Methionine + 2 5'-Deoxyadenosine + 2 Oxidized [2Fe-2S] ferredoxin (R12423, EC 2.8.1.8). Catalysed by lipoyl synthase: Las.
Step 3: From the substrate of step 1: Octanoyl-[acp] => [Glycine cleavage system H]-N6-octanoyl-L-lysine. Reaction R12428 (Lipt2), as in step 1 of module M00883.
Step 4: [Glycine cleavage system H]-N6-octanoyl-L-lysine => Dihydrolipoylprotein. Reaction R12424 (Las), as in step 2 of module M00883.

Further reactions
Malonyl-[acp] methyl ester => 3-Ketoglutaryl-[acp] methyl ester. Malonyl-[acp] methyl ester + Malonyl-[acyl-carrier protein] <=> 3-Ketoglutaryl-[acp] methyl ester + CO2 + Acyl-carrier protein (R10115, EC 2.3.1.179). Catalysed by 3-oxoacyl-[acyl-carrier-protein] synthase II: 122538223.
Glutaryl-[acp] methyl ester => 3-Ketopimeloyl-[acp] methyl ester. Glutaryl-[acp] methyl ester + Malonyl-[acyl-carrier protein] <=> 3-Ketopimeloyl-[acp] methyl ester + CO2 + Acyl-carrier protein (R10119, EC 2.3.1.179). Catalysed by 3-oxoacyl-[acyl-carrier-protein] synthase II: 122538223.
Riboflavin => FMN. ATP + Riboflavin <=> ADP + FMN (R00549, EC 2.7.1.26). Catalysed by riboflavin kinase: Rfk (122530522).
FMN => FAD. ATP + FMN <=> Diphosphate + FAD (R00161, EC 2.7.7.2). Catalysed by FAD synthetase: 122528429, 122536560.
5-Methoxy-2-methyl-3-(all-trans-polyprenyl)benzene-1,4-diol => 3-Demethylubiquinol. 5-Methoxy-2-methyl-3-(all-trans-polyprenyl)benzene-1,4-diol + Reduced acceptor + Oxygen <=> 3-Demethylubiquinol + Acceptor + H2O (R12067, EC 1.14.99.60). Catalysed by 3-demethoxyubiquinol 3-hydroxylase: Coq7.
Cob(II)yrinate a,c diamide => Adenosyl cobyrinate a,c diamide. 2 ATP + 2 Cob(II)yrinate a,c diamide + [Reduced NADPH---hemoprotein reductase] <=> 2 Triphosphate + 2 Adenosyl cobyrinate a,c diamide + [Oxidized NADPH---hemoprotein reductase] (R12184, EC 2.5.1.17). Catalysed by cob(I)alamin adenosyltransferase: 122535766.
L-Tryptophan => L-Formylkynurenine. L-Tryptophan + Oxygen <=> L-Formylkynurenine (R00678, EC 1.13.11.11). Catalysed by tryptophan 2,3-dioxygenase: vermilion (122532000).
L-Formylkynurenine => L-Kynurenine. L-Formylkynurenine + H2O <=> Formate + L-Kynurenine (R01959, EC 3.5.1.9). Catalysed by arylformamidase: KFase (122531966).
L-Kynurenine => 3-Hydroxy-L-kynurenine. L-Kynurenine + Oxygen + NADPH + H+ <=> 3-Hydroxy-L-kynurenine + NADP+ + H2O (R01960, EC 1.14.13.9). Catalysed by kynurenine 3-monooxygenase: cn (122535530).
Deamino-NAD+ => NAD+. ATP + Deamino-NAD+ + L-Glutamine + H2O <=> AMP + Diphosphate + NAD+ + L-Glutamate (R00257, EC 6.3.5.1). Catalysed by NAD+ synthase (glutamine-hydrolysing): Nadsyn (122537190).
D-Fructose 6-phosphate => D-Mannose 6-phosphate. D-Mannose 6-phosphate <=> D-Fructose 6-phosphate (R00772, EC 5.3.1.8). Catalysed by mannose-6-phosphate isomerase: Mpi (122534050).
D-Mannose 6-phosphate <=> D-Mannose 1-phosphate (R01818, EC 5.4.2.8). Catalysed by phosphomannomutase: Pmm2 (122534155).
D-Mannose 1-phosphate => GDP-mannose. GTP + D-Mannose 1-phosphate <=> Diphosphate + GDP-mannose (R00885, EC 2.7.7.13). Catalysed by mannose-1-phosphate guanylyltransferase: Gmppb (122527072), Gmppa (122534520).
Glycine => 5-Aminolevulinate. Succinyl-CoA + Glycine <=> 5-Aminolevulinate + CoA + CO2 (R00830, EC 2.3.1.37). Catalysed by 5-aminolevulinate synthase: Alas (122529338).
Dihydropteroate => Dihydrofolate. ATP + Dihydropteroate + L-Glutamate <=> ADP + Orthophosphate + Dihydrofolate (R02237, EC 6.3.2.17). Catalysed by folylpolyglutamate synthase: Fpgs1 (122535615).
Dihydrofolate <=> Tetrahydrofolate. Tetrahydrofolate + NAD+ <=> Dihydrofolate + NADH + H+ (R00936, EC 1.5.1.3). Catalysed by dihydrofolate reductase: Dhfr (122531489).
Dihydrofolate <=> Tetrahydrofolate. Tetrahydrofolate + NADP+ <=> Dihydrofolate + NADPH + H+ (R00939, EC 1.5.1.3). Catalysed by dihydrofolate reductase: Dhfr.
2-Oxo-3-hydroxy-4-phosphobutanoate <=> O-Phospho-4-hydroxy-L-threonine. O-Phospho-4-hydroxy-L-threonine + 2-Oxoglutarate <=> 2-Oxo-3-hydroxy-4-phosphobutanoate + L-Glutamate (R05085, EC 2.6.1.52). Catalysed by phosphoserine aminotransferase: 122538063.
Pyridoxine phosphate => Pyridoxal phosphate. Pyridoxine phosphate + Oxygen <=> Hydrogen peroxide + Pyridoxal phosphate (R00278, EC 1.4.3.5). Catalysed by pyridoxamine 5'-phosphate oxidase: 122527023, 122529390.
Thiamin monophosphate => Thiamine. Thiamin monophosphate + H2O <=> Thiamine + Orthophosphate (R02135, EC 3.1.3.1). Catalysed by alkaline phosphatase: 122527746, 122528715, 122532652.
Thiamine => Thiamin diphosphate. ATP + Thiamine <=> AMP + Thiamin diphosphate (R00619, EC 2.7.6.2). Catalysed by thiamine pyrophosphokinase: 122530175.
L-Valine <=> 3-Methyl-2-oxobutanoic acid. L-Valine + 2-Oxoglutarate <=> 3-Methyl-2-oxobutanoic acid + L-Glutamate (R01214, EC 2.6.1.42). Catalysed by branched-chain amino acid aminotransferase: Bcat (122535641).
3-Aminopropanal => beta-Alanine. 3-Aminopropanal + NAD+ + H2O <=> beta-Alanine + NADH + H+ (R00904, EC 1.2.1.3). Catalysed by aldehyde dehydrogenase (NAD+): 122531607, Aldh (122537179).
7,8-Dihydroneopterin 3'-triphosphate => 7,8-Dihydroneopterin. 7,8-Dihydroneopterin 3'-triphosphate + 3 H2O <=> 7,8-Dihydroneopterin + 3 Orthophosphate (R04620, EC 3.1.3.1). Catalysed by alkaline phosphatase: 122527746, 122528715, 122532652.
Phylloquinol => Vitamin K1 epoxide. Gla protein + Vitamin K1 epoxide + H2O <=> Gla protein precursor + Phylloquinol + CO2 + Oxygen (R05144, EC 4.1.1.90). Catalysed by vitamin K-dependent gamma-carboxylase: GC (122535665).
Vitamin K1 epoxide => Phylloquinone. Phylloquinone + Oxidized dithiothreitol + H2O <=> Vitamin K1 epoxide + Dithiothreitol (R03511, EC 1.17.4.4). Catalysed by vitamin-K-epoxide reductase (warfarin-sensitive): Vkor (122532552).
Heme => Heme O. Heme + H2O + trans,trans-Farnesyl diphosphate <=> Heme O + Diphosphate (R07411, EC 2.5.1.141). Catalysed by heme o synthase: Cox10 (122535377).
Heme O => Heme A. Heme O + H2O + 2 Acceptor <=> Heme A + 2 Reduced acceptor (R07412, EC 1.17.99.9). Catalysed by heme a synthase: 122529977.
GTP => 7,8-Dihydroneopterin 3'-triphosphate. GTP + H2O <=> 7,8-Dihydroneopterin 3'-triphosphate + Formate (R00424, EC 3.5.4.16). Catalysed by GTP cyclohydrolase IA: Pu (122527798).
7,8-Dihydroneopterin 3'-triphosphate => 6-Pyruvoyltetrahydropterin. 7,8-Dihydroneopterin 3'-triphosphate <=> 6-Pyruvoyltetrahydropterin + Triphosphate (R04286, EC 4.2.3.12). Catalysed by 6-pyruvoyltetrahydropterin/6-carboxytetrahydropterin synthase: purple (122538360).
6-Pyruvoyltetrahydropterin => Tetrahydrobiopterin. Tetrahydrobiopterin + 2 NADP+ <=> 6-Pyruvoyltetrahydropterin + 2 NADPH + 2 H+ (R08208, EC 1.1.1.153). Catalysed by sepiapterin reductase: Sptr (122534697).
Menaquinol => 2,3-Epoxymenaquinone. 2,3-Epoxymenaquinone + Gla protein + H2O <=> Menaquinol + Gla protein precursor + CO2 + Oxygen (R09991, EC 4.1.1.90). Catalysed by vitamin K-dependent gamma-carboxylase: GC.
2,3-Epoxymenaquinone => Menaquinone. 2,3-Epoxymenaquinone + Dithiothreitol <=> Menaquinone + Oxidized dithiothreitol + H2O (R09992, EC 1.17.4.4). Catalysed by vitamin-K-epoxide reductase (warfarin-sensitive): Vkor.
NAD+ => NADP+. ATP + NAD+ <=> ADP + NADP+ (R00104, EC 2.7.1.23). Catalysed by NAD+ kinase: 122532610, 122535595, 122538679.
Dihydrofolate <=> Folate. Dihydrofolate + NAD+ <=> Folate + NADH + H+ (R02235, EC 1.5.1.3). Catalysed by dihydrofolate reductase: Dhfr.
Folate => Tetrahydrofolate. Tetrahydrofolate + 2 NAD+ <=> Folate + 2 NADH + 2 H+ (R00937, EC 1.5.1.3). Catalysed by dihydrofolate reductase: Dhfr.
Tetrahydrofolate <=> THF-L-glutamate. ATP + Tetrahydrofolate + L-Glutamate <=> ADP + Orthophosphate + THF-L-glutamate (R00942, EC 6.3.2.17). Catalysed by folylpolyglutamate synthase: Fpgs1.
Folate => Tetrahydrofolate. Tetrahydrofolate + 2 NADP+ <=> Folate + 2 NADPH + 2 H+ (R00940, EC 1.5.1.3). Catalysed by dihydrofolate reductase: Dhfr.
Dihydrofolate <=> Folate. Dihydrofolate + NADP+ <=> Folate + NADPH + H+ (R02236, EC 1.5.1.3). Catalysed by dihydrofolate reductase: Dhfr.
Enzyme N6-(dihydrolipoyl)lysine <=> Enzyme N6-(lipoyl)lysine. Enzyme N6-(dihydrolipoyl)lysine + NAD+ <=> Enzyme N6-(lipoyl)lysine + NADH + H+ (R07618, EC 1.8.1.4). Catalysed by dihydrolipoyl dehydrogenase: 122527334.
Pyridoxal <=> Pyridoxal phosphate. Pyridoxal phosphate + H2O <=> Pyridoxal + Orthophosphate (R00173, EC 3.1.3.74). Catalysed by pyridoxal phosphate phosphatase PHOSPHO2: 122538254.
Pyridoxal <=> Pyridoxal phosphate. ATP + Pyridoxal <=> ADP + Pyridoxal phosphate (R00174, EC 2.7.1.35). Catalysed by pyridoxine kinase: Pdxk (122529053).
L-Methionine => S-Adenosyl-L-methionine. Orthophosphate + Diphosphate + S-Adenosyl-L-methionine <=> ATP + L-Methionine + H2O (R00177, EC 2.5.1.6). Catalysed by S-adenosylmethionine synthetase: Sam-S (122530490).
Nicotinate => Nicotinate D-ribonucleotide. Nicotinate D-ribonucleotide + Diphosphate + ADP + Orthophosphate <=> Nicotinate + 5-Phospho-alpha-D-ribose 1-diphosphate + ATP + H2O + H+ (R01724, EC 6.3.4.21). Catalysed by nicotinate phosphoribosyltransferase: Naprt (122533273).
Cob(I)alamin => Cobamide coenzyme. ATP + Cob(I)alamin <=> Triphosphate + Cobamide coenzyme (R01492, EC 2.5.1.17). Catalysed by cob(I)alamin adenosyltransferase: 122535766.
Pyridoxine <=> Pyridoxine phosphate. ATP + Pyridoxine <=> ADP + Pyridoxine phosphate (R01909, EC 2.7.1.35). Catalysed by pyridoxine kinase: Pdxk.
Pyridoxine <=> Pyridoxine phosphate. Pyridoxine + Orthophosphate <=> Pyridoxine phosphate + H2O (R01911, EC 3.1.3.74). Catalysed by pyridoxal phosphate phosphatase PHOSPHO2: 122538254.
Retinol <=> Retinal. Retinol + NAD+ <=> Retinal + NADH + H+ (R02124, EC 1.1.1.105). Catalysed by all-trans-retinol dehydrogenase (NAD+): 122529532, 122529533, firl (122537711).
3-(4-Hydroxyphenyl)pyruvate => Homogentisate. 3-(4-Hydroxyphenyl)pyruvate + Oxygen <=> Homogentisate + CO2 (R02521, EC 1.13.11.27). Catalysed by 4-hydroxyphenylpyruvate dioxygenase: Hpd (122528036).
L-Cysteine => [Enzyme]-S-sulfanylcysteine. [Enzyme]-cysteine + L-Cysteine <=> [Enzyme]-S-sulfanylcysteine + L-Alanine (R07460, EC 2.8.1.7). Catalysed by cysteine desulfurase: Nfs1 (122535886).
Retinol <=> Retinal. Retinol + NADP+ <=> Retinal + NADPH + H+ (R08379, EC 1.1.1.300). Catalysed by retinol dehydrogenase 12: 122537763; retinol dehydrogenase 13: 122538301.
7,8-Dihydrobiopterin => Tetrahydrobiopterin. Tetrahydrobiopterin + NADP+ <=> 7,8-Dihydrobiopterin + NADPH + H+ (R11765, EC 1.5.1.3). Catalysed by dihydrofolate reductase: Dhfr.
THF-polyglutamate <=> THF-polyglutamate. ATP + THF-polyglutamate(n) + L-Glutamate <=> ADP + Orthophosphate + THF-polyglutamate(n+1) (R04241, EC 6.3.2.17). Catalysed by folylpolyglutamate synthase: Fpgs1.

Modules complete in this genome
Adenine ribonucleotide biosynthesis, IMP => ADP,ATP (M00049)
Pyrimidine ribonucleotide biosynthesis, UMP => UDP/UTP,CDP/CTP (M00052)
C1-unit interconversion, eukaryotes (M00141)
Glutathione biosynthesis, glutamate => glutathione (M00118)
Coenzyme A biosynthesis, pantothenate => CoA (M00120)
Tetrahydrobiopterin biosynthesis, GTP => BH4 (M00842)
Lipoic acid biosynthesis, eukaryotes, octanoyl-ACP => dihydrolipoyl-H (M00882)
Lipoic acid biosynthesis, animals and bacteria, octanoyl-ACP => dihydrolipoyl-H => dihydrolipoyl-E2 (M00883)
Molybdenum cofactor biosynthesis, GTP => molybdenum cofactor (M00880)
